Starch and sucrose metabolism in Chlamydia trachomatis serovar L2b (strain UCH-1/proctitis)
Subsystem of Path2Models BMID000000141995, a genome-scale metabolic model of Chlamydia trachomatis serovar L2b (strain UCH-1/proctitis). It holds 9 reactions and 10 genes.
The model assigns no subsystems; reactions are grouped by the KEGG pathway of their KEGG reaction, so a group may be only a fragment of its pathway. Arrows are two-way because the pipeline did not curate directions.

- beta-D-fructofuranose 6-phosphate(2-) <=> alpha-D-glucose 6-phosphate(2-) in the intracellular. alpha-D-Glucose 6-phosphate ketol-isomerase (EC 5.3.1.9), encoded by CTLon_0630 or MetaCyc_GJU4_399_MONOMER. KEGG R02740.
- alpha-D-glucose 6-phosphate(2-) <=> alpha-D-glucose 1-phosphate(2-) in the intracellular. alpha-D-Glucose 1-phosphate 1,6-phosphomutase (EC 5.4.2.10, 5.4.2.2, 5.4.2.5, 5.4.2.6, 5.4.2.8), encoded by MetaCyc_GJU4_309_MONOMER. KEGG R00959.
- H(+) + ATP + alpha-D-glucose 1-phosphate(2-) <=> diphosphate(3-) + ADP-D-glucose in the intracellular. ATP:alpha-D-glucose-1-phosphate adenylyltransferase (EC 2.7.7.27), encoded by CTLon_0745 or MetaCyc_GJU4_519_MONOMER. KEGG R00948.
- linear maltodextrin + ADP <=> ADP-D-glucose + linear maltodextrin in the intracellular. ADP-glucose:1,4-alpha-D-glucan 4-alpha-D-glucosyltransferase (EC 2.4.1.21), encoded by CTLon_0168. KEGG R02421, R06049.
- linear maltodextrin <=> starch in the intracellular. 1,4-alpha-D-Glucan:1,4-alpha-D-glucan 6-alpha-D-(1,4-alpha-D-glucano)-transferase (EC 2.4.1.18), encoded by CTLon_0241. KEGG R02110, R06186.
- linear maltodextrin + alpha-D-glucose 1-phosphate(2-) <=> starch + phosphate in the intracellular. 1,4-alpha-D-Glucan:orthophosphate alpha-D-glucosyltransferase (EC 2.4.1.1), encoded by CTLon_0496. KEGG R02111, R06185.
- alpha,alpha-trehalose <=> starch in the intracellular. R09995, encoded by CTLon_0293. KEGG R09995.
- maltose <=> D-glucopyranose + linear maltodextrin in the intracellular. 1,4-alpha-D-Glucan:1,4-alpha-D-glucan 4-alpha-D-glycosyltransferase (EC 2.4.1.25), encoded by CTLon_0338. KEGG R05196, R06069.
- maltose + H2O <=> 2 alpha-D-glucose in the intracellular. maltose glucohydrolase (EC 3.2.1.20), encoded by CTLon_0338. KEGG R00028, R06084.

Genes: CTLon_0630, MetaCyc_GJU4_399_MONOMER, CTLon_0745, MetaCyc_GJU4_519_MONOMER, CTLon_0241, CTLon_0496, CTLon_0338, CTLon_0168, CTLon_0293, MetaCyc_GJU4_309_MONOMER